Ribitol, Xylitol, Arabitol, Mannitol and Sorbitol utilization in Klebsiella pneumoniae subsp. pneumoniae MGH 78578
Subsystem of Klebsiella pneumoniae MGH 78578 SEED model (ModelSEED/ProjectNotebooks), a genome-scale metabolic model of Klebsiella pneumoniae subsp. pneumoniae MGH 78578. It holds 4 reactions and 7 genes.

1. Ribitol:NAD+ 2-oxidoreductase, EC 1.1.1.56
   NAD + Ribitol ⇌ NADH + H+ + D-Ribulose  (cytosol)
   Genes: peg.2550

2. ATP:D-ribulose 5-phosphotransferase, EC 2.7.1.16
   ATP + D-Ribulose ⇌ ADP + D-Ribulose5-phosphate  (cytosol)
   Genes: (peg.2551) or (peg.62)

3. D-arabinitol:NAD 4-oxidoreductase, EC 1.1.1.11
   NAD + D-Lyxitol ⇌ NADH + H+ + D-Lyxulose  (cytosol)
   Genes: peg.2547

4. ATP:D-xylulose 5-phosphotransferase, EC 2.7.1.17
   ATP + D-Lyxulose ⇌ ADP + D-Xylulose5-phosphate  (cytosol)
   Genes: (peg.1721) or (peg.2546) or (peg.3969)

Genes: peg.1721, peg.2546, peg.3969, peg.2550, peg.2551, peg.62, peg.2547